# Cardiolipin Biosynthesis CL(18:1(11Z)/18:2(9Z,12Z)/18:3(6Z,9Z,12Z)/18:3(9Z,12Z,15Z)) (SMP0085097, PW086115)

Organism: Caenorhabditis elegans
Category: Metabolic

## Summary
Cardiolipin (CL) is an important component of the inner mitochondrial membrane where it constitutes about 20% of the total lipid composition. It is essential for the optimal function of numerous enzymes that are involved in mitochondrial energy metabolism (Wikipedia). Cardiolipin biosynthesis occurs mainly in the mitochondria, but there also exists an alternative synthesis route for CDP-diacylglycerol that takes place in the endoplasmic reticulum. This second route may supplement this pathway. All membrane-localized enzymes are coloured dark green in the image. First, dihydroxyacetone phosphate (or glycerone phosphate) from glycolysis is used by the cytosolic enzyme glycerol-3-phosphate dehydrogenase [NAD(+)] to synthesize sn-glycerol 3-phosphate. Second, the mitochondrial outer membrane enzyme glycerol-3-phosphate acyltransferase esterifies an acyl-group to the sn-1 position of sn-glycerol 3-phosphate to form 1-acyl-sn-glycerol 3-phosphate (lysophosphatidic acid or LPA). Third, the enzyme 1-acyl-sn-glycerol-3-phosphate acyltransferase converts LPA into phosphatidic acid (PA or 1,2-diacyl-sn-glycerol 3-phosphate) by esterifying an acyl-group to the sn-2 position of the glycerol backbone. PA is then transferred to the inner mitochondrial membrane to continue cardiolipin synthesis. Fourth, magnesium-dependent phosphatidate cytidylyltransferase catalyzes the conversion of PA into CDP-diacylglycerol. Fifth, CDP-diacylglycerol--glycerol-3-phosphate 3-phosphatidyltransferase synthesizes phosphatidylglycerophosphate (PGP). Sixth, phosphatidylglycerophosphatase and protein-tyrosine phosphatase dephosphorylates PGP to form phosphatidylglycerol (PG). Last, cardiolipin synthase catalyzes the synthesis of cardiolipin by transferring a phosphatidyl group from a second CDP-diacylglycerol to PG.

## Reactions
1. NADH + Dihydroxyacetone phosphate + Hydrogen Ion => NAD + Glycerol 3-phosphate; catalyst: Glycerol-3-phosphate dehydrogenase [NAD(+)], cytoplasmic (gpdh-2)
2. Glycerol 3-phosphate + cis-Vaccenoyl-CoA => Coenzyme A + LPA(18:1(11Z)/0:0); catalyst: Probable glycerol-3-phosphate acyltransferase, mitochondrial (acl-6)
3. Linoleoyl-CoA + LPA(18:1(11Z)/0:0) => Coenzyme A + PA(18:1(11Z)/18:2(9Z,12Z)); catalyst: Putative 1-acyl-sn-glycerol-3-phosphate acyltransferase acl-1 (acl-1)
4. Transport: PA(18:1(11Z)/18:2(9Z,12Z)) [Mitochondrial Outer Membrane] => PA(18:1(11Z)/18:2(9Z,12Z)) [Mitochondrial Inner Membrane]
5. PA(18:1(11Z)/18:2(9Z,12Z)) + Cytidine triphosphate => CDP-DG(18:1(11Z)/18:2(9Z,12Z)) + Pyrophosphate; catalyst: Phosphatidate cytidylyltransferase (cdgs-1); EC 2.7.7.41
6. CDP-DG(18:1(11Z)/18:2(9Z,12Z)) + Glycerol 3-phosphate => Cytidine monophosphate + PGP(18:1(11Z)/18:2(9Z,12Z)); catalyst: CDP-diacylglycerol--glycerol-3-phosphate 3-phosphatidyltransferase (pgs-1); EC 2.7.8.5
7. PGP(18:1(11Z)/18:2(9Z,12Z)) + Water => PG(18:1(11Z)/18:2(9Z,12Z)) + Phosphate; catalyst: Uncharacterized protein (F13D11.3)
8. CDP-DG(18:3(6Z,9Z,12Z)/18:3(9Z,12Z,15Z)) + PG(18:1(11Z)/18:2(9Z,12Z)) => Cytidine monophosphate + CL(18:1(11Z)/18:2(9Z,12Z)/18:3(6Z,9Z,12Z)/18:3(9Z,12Z,15Z)); catalyst: Probable cardiolipin synthase (CMP-forming) (crls-1)

## Linked pathways
Glycolysis via Dihydroxyacetone phosphate

## Proteins
Probable glycerol-3-phosphate dehydrogenase 2 (gpdh-2, P34517); Probable cardiolipin synthase (CMP-forming) (crls-1, O01916); Uncharacterized protein (F13D11.3, Q19388); CDP-diacylglycerol--glycerol-3-phosphate 3-phosphatidyltransferase (pgs-1, Q9BL79); Phosphatidate cytidylyltransferase (cdgs-1, P53439); Putative 1-acyl-sn-glycerol-3-phosphate acyltransferase acl-1 (acl-1, Q93841); Probable glycerol-3-phosphate acyltransferase, mitochondrial (acl-6, Q22949)

## Metabolites
CDP-DG(18:1(11Z)/18:2(9Z,12Z)); CDP-DG(18:3(6Z,9Z,12Z)/18:3(9Z,12Z,15Z)); CL(18:1(11Z)/18:2(9Z,12Z)/18:3(6Z,9Z,12Z)/18:3(9Z,12Z,15Z)); Coenzyme A; Cytidine monophosphate; Cytidine triphosphate; Dihydroxyacetone phosphate; Glycerol 3-phosphate; Hydrogen Ion; LPA(18:1(11Z)/0:0); Linoleoyl-CoA; NAD; NADH; PA(18:1(11Z)/18:2(9Z,12Z)); PG(18:1(11Z)/18:2(9Z,12Z)); PGP(18:1(11Z)/18:2(9Z,12Z)); Phosphate; Pyrophosphate; Water; cis-Vaccenoyl-CoA